AGORA 1.03 Methylobacterium radiotolerans JCM 2831: Glycerophospholipid metabolism (part 2 of 2)
Organism: Methylobacterium radiotolerans JCM 2831
179 reactions and 26 genes.

91. anteisoheptadecanoyl-Phosphatidylglycerophosphate phosphohydrolase (PGPPAI17)
   H2O + Phosphatidylglycerophosphate (14-methyl-hexadecanoyl, anteiso-C17) → Phosphatidylglycerol (14-methyl-hexadecanoyl, anteiso-C17) + phosphate  (cytosol)
   Genes: unknown gene

92. anteisoheptadecanoyl-CDPdiacylglycerol-serine O-phosphatidyltransferase (PSSAAI17)
   CDP-1,2-dianteisoheptadecanoylglycerol (14-methyl-hexadecanoyl, anteiso-C17) + L-serine → CMP + H+ + Phosphatidylserine (14-methyl-hexadecanoyl, anteiso-C17)  (cytosol)
   Genes: g.1428.peg.650

93. anteisoheptadecanoyl-phosphatidylserine decarboxylase (PSDAI17)
   H+ + Phosphatidylserine (14-methyl-hexadecanoyl, anteiso-C17) → CO2 + Phosphatidylethanolamine (14-methyl-hexadecanoyl, anteiso-C17)  (cytosol)
   Genes: g.1428.peg.973 or g.1428.peg.3319

94. isotetradecanoyl-glycerol-3-phosphate O-acyltransferase (G3PATI14)
   Glycerol 3-phosphate + H+ + fa1coa,Iso-C14:0 CoA Isotetradecanoyl-CoA → 1-isotetradecanoyl-sn-glycerol 3-phosphate (12-methyl-tridecanoyl, iso-C14) + CoA  (cytosol)
   Genes: g.1428.peg.3532 and g.1428.peg.4952

95. isotetradecanoyl-1-acylglycerol-3-phosphate O-acyltransferase (ACOAAGPATI14)
   1-isotetradecanoyl-sn-glycerol 3-phosphate (12-methyl-tridecanoyl, iso-C14) + fa1coa,Iso-C14:0 CoA Isotetradecanoyl-CoA → CoA + H+ + 1,2-diisotetradecanoyl-sn-glycerol 3-phosphate (12-methyl-tridecanoyl, iso-C14)  (cytosol)
   Genes: g.1428.peg.3607 or g.1428.peg.1217 or g.1428.peg.6454

96. isotetradecanoyl-phosphatidate cytidylyltransferase (DASYNI14)
   CTP + H+ + 1,2-diisotetradecanoyl-sn-glycerol 3-phosphate (12-methyl-tridecanoyl, iso-C14) → CDP-1,2-diisotetradecanoylglycerol (12-methyl-tridecanoyl, iso-C14) + Diphosphate  (cytosol)
   Genes: g.1428.peg.2418

97. isotetradecanoyl-CDPdiacylglycerolsn-glycerol-3-phosphate 3-phosphatidyltransferase (PGSAI14)
   CDP-1,2-diisotetradecanoylglycerol (12-methyl-tridecanoyl, iso-C14) + Glycerol 3-phosphate → CMP + H+ + Phosphatidylglycerophosphate (12-methyltridecanoyl, iso-C14)  (cytosol)
   Genes: g.1428.peg.4273

98. isotetradecanoyl-CDPdiacylglycerol-serine O-phosphatidyltransferase (PSSAI14)
   CDP-1,2-diisotetradecanoylglycerol (12-methyl-tridecanoyl, iso-C14) + L-serine → CMP + H+ + Phosphatidylserine (12-methyl-tridecanoyl, iso-C14)  (cytosol)
   Genes: g.1428.peg.650

99. isotetradecanoyl-phosphatidylserine decarboxylase (PSDI14)
   H+ + Phosphatidylserine (12-methyl-tridecanoyl, iso-C14) → CO2 + Phosphatidylethanolamine (12-methyl-tridecanoyl, iso-C14)  (cytosol)
   Genes: g.1428.peg.973 or g.1428.peg.3319

100. isopentadecanoyl-glycerol-3-phosphate O-acyltransferase (G3PATI15)
   Glycerol 3-phosphate + H+ + fa3coa,Iso-C15:0 CoA Isopentadecanoyl-CoA → 1-isopentadecanoyl-sn-glycerol 3-phosphate (13-methyl-tetradecanoyl, iso-C15) + CoA  (cytosol)
   Genes: g.1428.peg.4952 and g.1428.peg.3532

101. isopentadecanoyl-1-acylglycerol-3-phosphate O-acyltransferase (ACOAAGPATI15)
   1-isopentadecanoyl-sn-glycerol 3-phosphate (13-methyl-tetradecanoyl, iso-C15) + fa3coa,Iso-C15:0 CoA Isopentadecanoyl-CoA → CoA + H+ + 1,2-diisopentadecanoyl-sn-glycerol 3-phosphate (13-methyl-tetradecanoyl, iso-C15)  (cytosol)
   Genes: g.1428.peg.6454 or g.1428.peg.3607 or g.1428.peg.1217

102. isopentadecanoyl-phosphatidate cytidylyltransferase (DASYNI15)
   CTP + H+ + 1,2-diisopentadecanoyl-sn-glycerol 3-phosphate (13-methyl-tetradecanoyl, iso-C15) → CDP-1,2-diisopentadecanoylglycerol (13-methyl-tetradecanoyl, iso-C15) + Diphosphate  (cytosol)
   Genes: g.1428.peg.2418

103. isopentadecanoyl-CDPdiacylglycerolsn-glycerol-3-phosphate 3-phosphatidyltransferase (PGSAI15)
   CDP-1,2-diisopentadecanoylglycerol (13-methyl-tetradecanoyl, iso-C15) + Glycerol 3-phosphate → CMP + H+ + Phosphatidylglycerophosphate (13-methyltetradecanoyl, iso-C15)  (cytosol)
   Genes: g.1428.peg.4273

104. isopentadecanoyl-CDPdiacylglycerol-serine O-phosphatidyltransferase (PSSAI15)
   CDP-1,2-diisopentadecanoylglycerol (13-methyl-tetradecanoyl, iso-C15) + L-serine → CMP + H+ + Phosphatidylserine (13-methyl-tetradecanoyl, iso-C15)  (cytosol)
   Genes: g.1428.peg.650

105. isopentadecanoyl-phosphatidylserine decarboxylase (PSDI15)
   H+ + Phosphatidylserine (13-methyl-tetradecanoyl, iso-C15) → CO2 + Phosphatidylethanolamine (13-methyl-tetradecanoyl, iso-C15)  (cytosol)
   Genes: g.1428.peg.973 or g.1428.peg.3319

106. isohexadecanoyl-glycerol-3-phosphate O-acyltransferase (G3PATI16)
   Glycerol 3-phosphate + H+ + fa6coa,Iso-C16:0 CoA Isohexadecanoyl-CoA → 1-isohexadecanoyl-sn-glycerol 3-phosphate (14-methyl-pentadecanoyl, iso-C16) + CoA  (cytosol)
   Genes: g.1428.peg.3532 and g.1428.peg.4952

107. isohexadecanoyl-1-acylglycerol-3-phosphate O-acyltransferase (ACOAAGPATI16)
   1-isohexadecanoyl-sn-glycerol 3-phosphate (14-methyl-pentadecanoyl, iso-C16) + fa6coa,Iso-C16:0 CoA Isohexadecanoyl-CoA → CoA + H+ + 1,2-diisohexadecanoyl-sn-glycerol 3-phosphate (14-methyl-pentadecanoyl, iso-C16)  (cytosol)
   Genes: g.1428.peg.1217 or g.1428.peg.3607 or g.1428.peg.6454

108. isohexadecanoyl-phosphatidate cytidylyltransferase (DASYNI16)
   CTP + H+ + 1,2-diisohexadecanoyl-sn-glycerol 3-phosphate (14-methyl-pentadecanoyl, iso-C16) → CDP-1,2-diisohexadecanoylglycerol (14-methyl-pentadecanoyl, iso-C16) + Diphosphate  (cytosol)
   Genes: g.1428.peg.2418

109. isohexadecanoyl-CDPdiacylglycerolsn-glycerol-3-phosphate 3-phosphatidyltransferase (PGSAI16)
   CDP-1,2-diisohexadecanoylglycerol (14-methyl-pentadecanoyl, iso-C16) + Glycerol 3-phosphate → CMP + H+ + Phosphatidylglycerophosphate (14-methylpentadecanoyl, iso-C16)  (cytosol)
   Genes: g.1428.peg.4273

110. isohexadecanoyl-CDPdiacylglycerol-serine O-phosphatidyltransferase (PSSAI16)
   CDP-1,2-diisohexadecanoylglycerol (14-methyl-pentadecanoyl, iso-C16) + L-serine → CMP + H+ + Phosphatidylserine (14-methyl-pentadecanoyl, iso-C16)  (cytosol)
   Genes: g.1428.peg.650

111. isohexadecanoyl-phosphatidylserine decarboxylase (PSDI16)
   H+ + Phosphatidylserine (14-methyl-pentadecanoyl, iso-C16) → CO2 + Phosphatidylethanolamine (14-methyl-pentadecanoyl, iso-C16)  (cytosol)
   Genes: g.1428.peg.973 or g.1428.peg.3319

112. isoheptadecanoyl-glycerol-3-phosphate O-acyltransferase (G3PATI17)
   Glycerol 3-phosphate + fa11coa, Iso-C17:0 CoA Isoheptadecanoyl-CoA → 1-isoheptadecanoyl-sn-glycerol 3-phosphate (15-methyl-hexadecanoyl, iso-C17) + CoA  (cytosol)
   Genes: g.1428.peg.4952 and g.1428.peg.3532

113. isoheptadecanoyl-1-acylglycerol-3-phosphate O-acyltransferase (ACOAAGPATI17)
   1-isoheptadecanoyl-sn-glycerol 3-phosphate (15-methyl-hexadecanoyl, iso-C17) + fa11coa, Iso-C17:0 CoA Isoheptadecanoyl-CoA → CoA + 1,2-diisoheptadecanoyl-sn-glycerol 3-phosphate (15-methyl-hexadecanoyl, iso-C17)  (cytosol)
   Genes: g.1428.peg.6454 or g.1428.peg.1217 or g.1428.peg.3607

114. isoheptadecanoyl-phosphatidate cytidylyltransferase (DASYNI17)
   CTP + H+ + 1,2-diisoheptadecanoyl-sn-glycerol 3-phosphate (15-methyl-hexadecanoyl, iso-C17) → CDP-1,2-diisoheptadecanoylglycerol (15-methyl-hexadecanoyl, iso-C17) + Diphosphate  (cytosol)
   Genes: g.1428.peg.2418

115. isoheptadecanoyl-CDPdiacylglycerolsn-glycerol-3-phosphate 3-phosphatidyltransferase (PGSAI17)
   CDP-1,2-diisoheptadecanoylglycerol (15-methyl-hexadecanoyl, iso-C17) + Glycerol 3-phosphate → CMP + H+ + Phosphatidylglycerophosphate (15-methyl-hexadecanoyl, iso-C17)  (cytosol)
   Genes: g.1428.peg.4273

116. isoheptadecanoyl-Phosphatidylglycerophosphate phosphohydrolase (PGPPI17)
   H2O + Phosphatidylglycerophosphate (15-methyl-hexadecanoyl, iso-C17) → Phosphatidylglycerol (15-methyl-hexadecanoyl, iso-C17) + phosphate  (cytosol)
   Genes: unknown gene

117. isoheptadecanoyl-CDPdiacylglycerol-serine O-phosphatidyltransferase (PSSAI17)
   CDP-1,2-diisoheptadecanoylglycerol (15-methyl-hexadecanoyl, iso-C17) + L-serine → CMP + H+ + Phosphatidylserine (15-methyl-hexadecanoyl, iso-C17)  (cytosol)
   Genes: g.1428.peg.650

118. isoheptadecanoyl-phosphatidylserine decarboxylase (PSDI17)
   H+ + Phosphatidylserine (15-methyl-hexadecanoyl, iso-C17) → CO2 + Phosphatidylethanolamine (15-methyl-hexadecanoyl, iso-C17)  (cytosol)
   Genes: g.1428.peg.973 or g.1428.peg.3319

119. Glycerol-3-Phosphate Dehydrogenase (NAD) (G3PD1), EC 1.1.1.8, 1.1.1.94
   Glycerol 3-phosphate + NAD+ ⇌ Dihydroxyacetone phosphate + H+ + NADH  (cytosol)
   Genes: g.1428.peg.391 or g.1428.peg.391

120. glycerol-3-phosphate dehydrogenase (NADP) (G3PD2), EC 1.1.1.94
   Glycerol 3-phosphate + NADP+ ⇌ Dihydroxyacetone phosphate + H+ + NADPH  (cytosol)
   Genes: g.1428.peg.391 or g.1428.peg.391

121. glycerol-3-phosphate dehydrogenase (ubiquinone-8) (G3PD5)
   Glycerol 3-phosphate + Ubiquinone-8 → Dihydroxyacetone phosphate + Ubiquinol-8  (cytosol)
   Genes: g.1428.peg.2181 or g.1428.peg.1571

122. glycerol-3-phosphate dehydrogenase (menaquinone-8) (G3PD6)
   Glycerol 3-phosphate + Menaquinone 8 → Dihydroxyacetone phosphate + Menaquinol 8  (cytosol)
   Genes: g.1428.peg.1571 or g.1428.peg.2181

123. glycerol-3-phosphate dehydrogenase (demethylmenaquinone-8) (G3PD7), EC 1.1.99.5
   2-Demethylmenaquinone 8 + Glycerol 3-phosphate → 2-Demethylmenaquinol 8 + Dihydroxyacetone phosphate  (cytosol)
   Genes: g.1428.peg.2181 or g.1428.peg.1571

124. glycerol 3 phosphate dehydrogenase FAD irreversible (G3PD8i)
   FAD + Glycerol 3-phosphate → Dihydroxyacetone phosphate + FADH2  (cytosol)
   Genes: g.1428.peg.1571 or g.1428.peg.2181

125. Phosphatidylserine syntase (n-C18:0) (PSSA180), EC 2.7.8.8
   CDP-1,2-dioctadecanoylglycerol + L-serine → CMP + H+ + phosphatidylserine (dioctadecanoyl, n-C18:0)  (cytosol)
   Genes: g.1428.peg.650

126. Phosphatidylserine decarboxylase (n-C18:0) (PSD180), EC 4.1.1.65
   H+ + phosphatidylserine (dioctadecanoyl, n-C18:0) → CO2 + phosphatidylethanolamine (dioctadecanoyl, n-C18:0)  (cytosol)
   Genes: g.1428.peg.973 or g.1428.peg.3319

127. diacylglycerol kinase (n-C12:0) (DAGK120)
   1,2-Diacyl-sn-glycerol (didodecanoyl, n-C12:0) + ATP → ADP + H+ + 1,2-didodecanoyl-sn-glycerol 3-phosphate  (cytosol)
   Genes: g.1428.peg.6109

128. diacylglycerol kinase (n-C14:0) (DAGK140)
   1,2-Diacyl-sn-glycerol (ditetradecanoyl, n-C14:0) + ATP → ADP + H+ + 1,2-ditetradecanoyl-sn-glycerol 3-phosphate  (cytosol)
   Genes: g.1428.peg.6109

129. diacylglycerol kinase (n-C14:1) (DAGK141)
   1,2-Diacyl-sn-glycerol (ditetradec-7-enoyl, n-C14:1) + ATP → ADP + H+ + 1,2-ditetradec-7-enoyl-sn-glycerol 3-phosphate  (cytosol)
   Genes: g.1428.peg.6109

130. diacylglycerol kinase (n-C16:0) (DAGK160), EC 2.7.1.107
   1,2-Diacyl-sn-glycerol (dihexadecanoyl, n-C16:0) + ATP → ADP + H+ + 1,2-dihexadecanoyl-sn-glycerol 3-phosphate  (cytosol)
   Genes: g.1428.peg.6109

131. diacylglycerol kinase (n-C16:1) (DAGK161)
   1,2-Diacyl-sn-glycerol (dihexadec-9-enoyl, n-C16:1) + ATP → ADP + H+ + 1,2-dihexadec-9-enoyl-sn-glycerol 3-phosphate  (cytosol)
   Genes: g.1428.peg.6109

132. diacylglycerol kinase (n-C18:0) (DAGK180)
   1,2-Diacyl-sn-glycerol (dioctadecanoyl, n-C18:0) + ATP → ADP + H+ + 1,2-dioctadecanoyl-sn-glycerol 3-phosphate  (cytosol)
   Genes: g.1428.peg.6109

133. diacylglycerol kinase (n-C18:1) (DAGK181)
   1,2-Diacyl-sn-glycerol (dioctadec-11-enoyl, n-C18:1) + ATP → ADP + H+ + 1,2-dioctadec-11-enoyl-sn-glycerol 3-phosphate  (cytosol)
   Genes: g.1428.peg.6109

134. dihydroxyacetone kinase (DHAK), EC 2.7.1.29
   ATP + glycerone → ADP + Dihydroxyacetone phosphate + H+  (cytosol)
   Genes: g.1428.peg.2212

135. Glycerophosphodiester Phosphodiesterase (Glycerophosphocholine) (GPDDA1), EC 3.1.4.2, 3.1.4.46
   sn-Glycero-3-phosphocholine + H2O → Choline + Glycerol 3-phosphate + H+  (cytosol)
   Genes: g.1428.peg.4889 or g.1428.peg.1531

136. anteisoheptadecanoyl-Diacylglycerol kinase (IAHDGK)
   1,2-Dianteisoheptadecanoyl-sn-glycerol + ATP → ADP + H+ + 1,2-dianteisoheptadecanoyl-sn-glycerol 3-phosphate (14-methyl-hexadecanoyl, anteiso-C17)  (cytosol)
   Genes: g.1428.peg.6109

137. anteisopentadecanoyl-Diacylglycerol kinase (IAPDGK)
   1,2-Dianteisopentadecanoyl-sn-glycerol + ATP → ADP + H+ + 1,2-dianteisopentadecanoyl-sn-glycerol 3-phosphate (12-methyl-tetradecanoyl, anteiso-C15)  (cytosol)
   Genes: g.1428.peg.6109

138. isoheptadecanoyl-Diacylglycerol kinase (IHDGK)
   1,2-Diisoheptadecanoyl-sn-glycerol + ATP → ADP + H+ + 1,2-diisoheptadecanoyl-sn-glycerol 3-phosphate (15-methyl-hexadecanoyl, iso-C17)  (cytosol)
   Genes: g.1428.peg.6109

139. isohexadecanoyl-Diacylglycerol kinase (IHXDGK)
   1,2-Diisohexadecanoyl-sn-glycerol + ATP → ADP + H+ + 1,2-diisohexadecanoyl-sn-glycerol 3-phosphate (14-methyl-pentadecanoyl, iso-C16)  (cytosol)
   Genes: g.1428.peg.6109

140. isopentadecanoyl-Diacylglycerol kinase (IPDGK)
   1,2-Diisopentadecanoyl-sn-glycerol + ATP → ADP + H+ + 1,2-diisopentadecanoyl-sn-glycerol 3-phosphate (13-methyl-tetradecanoyl, iso-C15)  (cytosol)
   Genes: g.1428.peg.6109

141. isotetradecanoyl-Diacylglycerol kinase (ITDGK)
   1,2-Diisotetradecanoyl-sn-glycerol + ATP → ADP + H+ + 1,2-diisotetradecanoyl-sn-glycerol 3-phosphate (12-methyl-tridecanoyl, iso-C14)  (cytosol)
   Genes: g.1428.peg.6109

142. Lysophospholipase L1 (2-acylglycerophosphoethanolamine, n-C12:0) (LPLIPAL1E120)
   1-Acyl-sn-glycero-3-phosphoethanolamine (n-C12:0) + H2O → laurate + sn-Glycero-3-phosphoethanolamine + H+  (cytosol)
   Genes: g.1428.peg.999

143. Glycerophosphodiester phosphodiesterase (Glycerophosphoethanolamine) (GPDDA2), EC 3.1.4.2, 3.1.4.46
   sn-Glycero-3-phosphoethanolamine + H2O → Ethanolamine + Glycerol 3-phosphate + H+  (cytosol)
   Genes: g.1428.peg.1531 or g.1428.peg.4889

144. Lysophospholipase L1 (2-acylglycerophosphoethanolamine, n-C14:0) (LPLIPAL1E140)
   1-Acyl-sn-glycero-3-phosphoethanolamine (n-C14:0) + H2O → sn-Glycero-3-phosphoethanolamine + H+ + tetradecanoate (n-C14:0)  (cytosol)
   Genes: g.1428.peg.999

145. Lysophospholipase L1 (2-acylglycerophosphoethanolamine, n-C14:1) (LPLIPAL1E141)
   1-Acyl-sn-glycero-3-phosphoethanolamine (n-C14:1) + H2O → sn-Glycero-3-phosphoethanolamine + H+ + tetradecenoate (n-C14:1)  (cytosol)
   Genes: g.1428.peg.999

146. Lysophospholipase L1 (2-acylglycerophosphoethanolamine, n-C16:0) (LPLIPAL1E160)
   1-Acyl-sn-glycero-3-phosphoethanolamine (n-C16:0) + H2O → sn-Glycero-3-phosphoethanolamine + H+ + Hexadecanoate (n-C16:0)  (cytosol)
   Genes: g.1428.peg.999

147. Lysophospholipase L1 (2-acylglycerophosphoethanolamine, n-C16:1) (LPLIPAL1E161)
   1-Acyl-sn-glycero-3-phosphoethanolamine (n-C16:1) + H2O → sn-Glycero-3-phosphoethanolamine + H+ + Hexadecenoate (n-C16:1)  (cytosol)
   Genes: g.1428.peg.999

148. Lysophospholipase L1 (2-acylglycerophosphoethanolamine, n-C18:0) (LPLIPAL1E180)
   1-Acyl-sn-glycero-3-phosphoethanolamine (n-C18:0) + H2O → sn-Glycero-3-phosphoethanolamine + H+ + octadecanoate (n-C18:0)  (cytosol)
   Genes: g.1428.peg.999

149. Lysophospholipase L1 (2-acylglycerophosphoethanolamine, n-C18:1) (LPLIPAL1E181)
   1-Acyl-sn-glycero-3-phosphoethanolamine (n-C18:1) + H2O → sn-Glycero-3-phosphoethanolamine + H+ + octadecenoate (n-C18:1)  (cytosol)
   Genes: g.1428.peg.999

150. Lysophospholipase L1 (2-acylglycerophosphoglycerol, n-C12:0) (LPLIPAL1G120)
   1-Acyl-sn-glycero-3-phosphoglycerol (n-C12:0) + H2O → laurate + Glycerophosphoglycerol + H+  (cytosol)
   Genes: g.1428.peg.999

151. Glycerophosphodiester phosphodiesterase (Glycerophosphoglycerol) (GPDDA4), EC 3.1.4.46
   Glycerophosphoglycerol + H2O → Glycerol 3-phosphate + Glycerol + H+  (cytosol)
   Genes: g.1428.peg.1531 or g.1428.peg.4889

152. Lysophospholipase L1 (2-acylglycerophosphoglycerol, n-C14:0) (LPLIPAL1G140)
   1-Acyl-sn-glycero-3-phosphoglycerol (n-C14:0) + H2O → Glycerophosphoglycerol + H+ + tetradecanoate (n-C14:0)  (cytosol)
   Genes: g.1428.peg.999

153. Lysophospholipase L1 (2-acylglycerophosphoglycerol, n-C14:1) (LPLIPAL1G141)
   1-Acyl-sn-glycero-3-phosphoglycerol (n-C14:1) + H2O → Glycerophosphoglycerol + H+ + tetradecenoate (n-C14:1)  (cytosol)
   Genes: g.1428.peg.999

154. Lysophospholipase L1 (2-acylglycerophosphoglycerol, n-C16:0) (LPLIPAL1G160)
   1-Acyl-sn-glycero-3-phosphoglycerol (n-C16:0) + H2O → Glycerophosphoglycerol + H+ + Hexadecanoate (n-C16:0)  (cytosol)
   Genes: g.1428.peg.999

155. Lysophospholipase L1 (2-acylglycerophosphoglycerol, n-C16:1) (LPLIPAL1G161)
   1-Acyl-sn-glycero-3-phosphoglycerol (n-C16:1) + H2O → Glycerophosphoglycerol + H+ + Hexadecenoate (n-C16:1)  (cytosol)
   Genes: g.1428.peg.999

156. Lysophospholipase L1 (2-acylglycerophosphoglycerol, n-C18:0) (LPLIPAL1G180)
   1-Acyl-sn-glycero-3-phosphoglycerol (n-C18:0) + H2O → Glycerophosphoglycerol + H+ + octadecanoate (n-C18:0)  (cytosol)
   Genes: g.1428.peg.999

157. Lysophospholipase L1 (2-acylglycerophosphoglycerol, n-C18:1) (LPLIPAL1G181)
   1-Acyl-sn-glycero-3-phosphoglycerol (n-C18:1) + H2O → Glycerophosphoglycerol + H+ + octadecenoate (n-C18:1)  (cytosol)
   Genes: g.1428.peg.999

158. Lysophospholipase L2 (2-acylglycerophosphotidate, n-C12:0) (LPLIPAL2A120), EC 3.1.1.5
   2-dodecanoyl-sn-glycerol 3-phosphate + H2O → laurate + Glycerol 3-phosphate + 2 H+  (cytosol)
   Genes: g.1428.peg.999

159. Lysophospholipase L2 (2-acylglycerophosphotidate, n-C14:0) (LPLIPAL2A140), EC 3.1.1.5
   2-tetradecanoyl-sn-glycerol 3-phosphate + H2O → Glycerol 3-phosphate + 2 H+ + tetradecanoate (n-C14:0)  (cytosol)
   Genes: g.1428.peg.999

160. Lysophospholipase L2 (2-acylglycerophosphotidate, n-C14:1) (LPLIPAL2A141), EC 3.1.1.5
   2-tetradec-7-enoyl-sn-glycerol 3-phosphate + H2O → Glycerol 3-phosphate + 2 H+ + tetradecenoate (n-C14:1)  (cytosol)
   Genes: g.1428.peg.999

161. Lysophospholipase L2 (2-acylglycerophosphotidate, n-C16:0) (LPLIPAL2A160), EC 3.1.1.5
   2-hexadecanoyl-sn-glycerol 3-phosphate + H2O → Glycerol 3-phosphate + 2 H+ + Hexadecanoate (n-C16:0)  (cytosol)
   Genes: g.1428.peg.999

162. Lysophospholipase L2 (2-acylglycerophosphotidate, n-C16:1) (LPLIPAL2A161)
   2-hexadec-9-enoyl-sn-glycerol 3-phosphate + H2O → Glycerol 3-phosphate + 2 H+ + Hexadecenoate (n-C16:1)  (cytosol)
   Genes: g.1428.peg.999

163. Lysophospholipase L2 (2-acylglycerophosphotidate, n-C18:0) (LPLIPAL2A180), EC 3.1.1.5
   2-octadecanoyl-sn-glycerol 3-phosphate + H2O → Glycerol 3-phosphate + 2 H+ + octadecanoate (n-C18:0)  (cytosol)
   Genes: g.1428.peg.999

164. Lysophospholipase L2 (2-acylglycerophosphotidate, n-C18:1) (LPLIPAL2A181)
   2-octadec-11-enoyl-sn-glycerol 3-phosphate + H2O → Glycerol 3-phosphate + 2 H+ + octadecenoate (n-C18:1)  (cytosol)
   Genes: g.1428.peg.999

165. Lysophospholipase L2 (2-acylglycerophosphoethanolamine, n-C12:0) (LPLIPAL2E120)
   2-Acyl-sn-glycero-3-phosphoethanolamine (n-C12:0) + H2O → laurate + sn-Glycero-3-phosphoethanolamine + H+  (cytosol)
   Genes: g.1428.peg.999

166. Lysophospholipase L2 (2-acylglycerophosphoethanolamine, n-C14:0) (LPLIPAL2E140)
   2-Acyl-sn-glycero-3-phosphoethanolamine (n-C14:0) + H2O → sn-Glycero-3-phosphoethanolamine + H+ + tetradecanoate (n-C14:0)  (cytosol)
   Genes: g.1428.peg.999

167. Lysophospholipase L2 (2-acylglycerophosphoethanolamine, n-C14:1) (LPLIPAL2E141)
   2-Acyl-sn-glycero-3-phosphoethanolamine (n-C14:1) + H2O → sn-Glycero-3-phosphoethanolamine + H+ + tetradecenoate (n-C14:1)  (cytosol)
   Genes: g.1428.peg.999

168. Lysophospholipase L2 (2-acylglycerophosphoethanolamine, n-C16:0) (LPLIPAL2E160), EC 3.1.1.5
   2-Acyl-sn-glycero-3-phosphoethanolamine (n-C16:0) + H2O → sn-Glycero-3-phosphoethanolamine + H+ + Hexadecanoate (n-C16:0)  (cytosol)
   Genes: g.1428.peg.999

169. Lysophospholipase L2 (2-acylglycerophosphoethanolamine, n-C16:1) (LPLIPAL2E161)
   2-Acyl-sn-glycero-3-phosphoethanolamine (n-C16:1) + H2O → sn-Glycero-3-phosphoethanolamine + H+ + Hexadecenoate (n-C16:1)  (cytosol)
   Genes: g.1428.peg.999

170. Lysophospholipase L2 (2-acylglycerophosphoethanolamine, n-C18:0) (LPLIPAL2E180), EC 3.1.1.5
   2-Acyl-sn-glycero-3-phosphoethanolamine (n-C18:0) + H2O → sn-Glycero-3-phosphoethanolamine + H+ + octadecanoate (n-C18:0)  (cytosol)
   Genes: g.1428.peg.999

171. Lysophospholipase L2 (2-acylglycerophosphoethanolamine, n-C18:1) (LPLIPAL2E181)
   2-Acyl-sn-glycero-3-phosphoethanolamine (n-C18:1) + H2O → sn-Glycero-3-phosphoethanolamine + H+ + octadecenoate (n-C18:1)  (cytosol)
   Genes: g.1428.peg.999

172. Lysophospholipase L2 (2-acylglycerophosphoglycerol, n-C12:0) (LPLIPAL2G120)
   2-Acyl-sn-glycero-3-phosphoglycerol (n-C12:0) + H2O → laurate + Glycerophosphoglycerol + H+  (cytosol)
   Genes: g.1428.peg.999

173. Lysophospholipase L2 (2-acylglycerophosphoglycerol, n-C14:0) (LPLIPAL2G140)
   2-Acyl-sn-glycero-3-phosphoglycerol (n-C14:0) + H2O → Glycerophosphoglycerol + H+ + tetradecanoate (n-C14:0)  (cytosol)
   Genes: g.1428.peg.999

174. Lysophospholipase L2 (2-acylglycerophosphoglycerol, n-C14:1) (LPLIPAL2G141)
   2-Acyl-sn-glycero-3-phosphoglycerol (n-C14:1) + H2O → Glycerophosphoglycerol + H+ + tetradecenoate (n-C14:1)  (cytosol)
   Genes: g.1428.peg.999

175. Lysophospholipase L2 (2-acylglycerophosphoglycerol, n-C16:0) (LPLIPAL2G160)
   2-Acyl-sn-glycero-3-phosphoglycerol (n-C16:0) + H2O → Glycerophosphoglycerol + H+ + Hexadecanoate (n-C16:0)  (cytosol)
   Genes: g.1428.peg.999

176. Lysophospholipase L2 (2-acylglycerophosphoglycerol, n-C16:1) (LPLIPAL2G161)
   2-Acyl-sn-glycero-3-phosphoglycerol (n-C16:1) + H2O → Glycerophosphoglycerol + H+ + Hexadecenoate (n-C16:1)  (cytosol)
   Genes: g.1428.peg.999

177. Lysophospholipase L2 (2-acylglycerophosphoglycerol, n-C18:0) (LPLIPAL2G180)
   2-Acyl-sn-glycero-3-phosphoglycerol (n-C18:0) + H2O → Glycerophosphoglycerol + H+ + octadecanoate (n-C18:0)  (cytosol)
   Genes: g.1428.peg.999

178. Lysophospholipase L2 (2-acylglycerophosphoglycerol, n-C18:1) (LPLIPAL2G181)
   2-Acyl-sn-glycero-3-phosphoglycerol (n-C18:1) + H2O → Glycerophosphoglycerol + H+ + octadecenoate (n-C18:1)  (cytosol)
   Genes: g.1428.peg.999

179. Phosphoethanolamine Cytidyltransferase (PETHCT), EC 2.7.7.14
   CTP + O-phosphonatoethanaminium(1-) + H+ → CDP-ethanolamine(1-) + Diphosphate  (cytosol)
   Genes: g.1428.peg.637